KBase model GCF_000178115.2: Folate biosynthesis
Organism: Ethanoligenens harbinense YUAN-3
13 reactions and 6 genes.
The model file names no subsystems; reactions are grouped by the subsystem or pathway that their identifiers have in BiGG, VMH, KEGG or MetaCyc, so a group may be only a fragment of its pathway.

1. chorismate:L-glutamine aminotransferase (rxn01257_c0), EC 2.6.1.85
   L-Glutamine + Chorismate <=> L-Glutamate + ADC  (cytosol)
   Genes: ETHHA_RS06675 or ETHHA_RS06675
   KEGG R01716

2. 7,8-dihydropteroate:L-glutamate ligase (ADP-forming) (rxn01603_c0), EC 6.3.2.12, 6.3.2.17
   ATP + L-Glutamate + Dihydropteroate => ADP + Phosphate + H+ + Dihydrofolate  (cytosol)
   Genes: ETHHA_RS07515
   KEGG R02237

3. Tetrahydrofolate:L-glutamate gamma-ligase (ADP-forming) (rxn00689_c0), EC 6.3.2.17
   ATP + L-Glutamate + Tetrahydrofolate => ADP + Phosphate + H+ + THF-L-glutamate  (cytosol)
   Genes: ETHHA_RS07515
   KEGG R00942

4. 4-amino-4-deoxychorismate pyruvate-lyase (rxn03841_c0), EC 4.1.3.38
   ADC => Pyruvate + H+ + ABEE  (cytosol)
   KEGG R05553

5. 2-amino-4-hydroxy-6-hydroxymethyl-7,8-dihydropteridine-diphosphate:4-aminobenzoate 2-amino-4-hydroxydihydropteridine-6-methenyltransferase (rxn02201_c0), EC 2.5.1.15
   ABEE + 2-Amino-4-hydroxy-6-hydroxymethyl-7-8-dihydropteridinediphosphate => PPi + H+ + Dihydropteroate  (cytosol)
   Genes: ETHHA_RS10555
   KEGG R03067

6. 2-amino-4-hydroxy-6-hydroxymethyl-7,8-dihydropteridine:4-aminobenzoate 2-amino-4-hydroxydihydropteridine-6-methenyltransferase (rxn02200_c0), EC 2.5.1.15
   ABEE + 6-hydroxymethyl dihydropterin <=> H2O + Dihydropteroate  (cytosol)
   Genes: ETHHA_RS10555
   KEGG R03066

7. GTP 8,9-hydrolase (rxn00302_c0), EC 3.5.4.16
   H2O + GTP => Formamidopyrimidine nucleoside triphosphate  (cytosol)
   Genes: ETHHA_RS10550
   KEGG R00428

8. formamidopyrimidine nucleoside triphosphate amidohydrolase (rxn03419_c0), EC 3.5.4.16
   H2O + Formamidopyrimidine nucleoside triphosphate <=> Formate + H+ + 2,5-Diaminopyrimidine nucleoside triphosphate  (cytosol)
   Genes: ETHHA_RS10550
   KEGG R05046

9. 2,5-Diaminopyrimidine nucleoside triphosphate mutase (rxn03421_c0), EC 3.5.4.16
   2,5-Diaminopyrimidine nucleoside triphosphate <=> 2,5-Diamino-6-(5'-triphosphoryl-3',4'-trihydroxy-2'-oxopentyl)- amino-4-oxopyrimidine  (cytosol)
   Genes: ETHHA_RS10550
   KEGG R05048

10. 2-Amino-4-hydroxy-6-(erythro-1,2,3-trihydroxypropyl) dihydropteridine triphosphate hydrolase (rxn03174_c0), EC 3.5.4.16
   2,5-Diamino-6-(5'-triphosphoryl-3',4'-trihydroxy-2'-oxopentyl)- amino-4-oxopyrimidine => H2O + 7,8-Dihydroneopterin 3'-triphosphate  (cytosol)
   Genes: ETHHA_RS10550
   KEGG R04639

11. 2-Amino-4-hydroxy-6-(erythro-1,2,3-trihydroxypropyl) dihydropteridine triphosphate phosphohydrolase (alkaline optimum) (rxn03167_c0), EC 3.1.3.1
   3 H2O + 7,8-Dihydroneopterin 3'-triphosphate => 3 Phosphate + 3 H+ + Dihydroneopterin  (cytosol)
   KEGG R04620

12. 2-amino-4-hydroxy-6-(D-erythro-1,2,3-trihydroxypropyl)-7,8-dihydropteridine glycolaldehyde-lyase (rxn02504_c0), EC 4.1.2.25
   Dihydroneopterin <=> Glycolaldehyde + 6-hydroxymethyl dihydropterin  (cytosol)
   Genes: ETHHA_RS10560
   KEGG R03504

13. ATP:2-amino-4-hydroxy-6-hydroxymethyl-7,8-dihydropteridine 6'-pyrophosphotransferase (rxn02503_c0), EC 2.7.6.3
   ATP + 6-hydroxymethyl dihydropterin <=> AMP + H+ + 2-Amino-4-hydroxy-6-hydroxymethyl-7-8-dihydropteridinediphosphate  (cytosol)
   Genes: ETHHA_RS10565
   KEGG R03503